One subsystem of Shewanella_baltica_S4_bc04_testmultiplegenomes (TheMEMOLab/SalmonMicrobialGenomeAtlas_SMGA), a genome-scale metabolic model of Shewanella baltica: 4 reactions and 5 genes.

- D-Fructose 1-phosphate <=> Dihydroxyacetone phosphate + D-Glyceraldehyde in the cytosol. D-Fructose 1-Phosphate D-Glyceraldehyde-3-Phosphate-Lyase (EC 4.1.2.13), encoded by Shewanella_baltica_S4_bc04__testmultiplegenomes.RAST.CDS.1169.
- ATP + D-Fructose => ADP + D-Fructose 6-phosphate + H+ in the cytosol. Hexokinase (D-Fructose:ATP) (EC 2.7.1.1, 2.7.1.4), encoded by Shewanella_baltica_S4_bc04__testmultiplegenomes.RAST.CDS.152.
- D-Fructose 6-phosphate + phosphate => Acetyl phosphate + D-Erythrose 4-phosphate + H2O in the cytosol. D-Fructose-6-phosphate D-erythrose-4-phosphate-lyase, encoded by Shewanella_baltica_S4_bc04__testmultiplegenomes.RAST.CDS.4411 or Shewanella_baltica_S4_bc04__testmultiplegenomes.RAST.CDS.4412.
- NAD+ + D-Sorbitol 6-phosphate <=> D-Fructose 6-phosphate + H+ + NADH in the cytosol. sorbitol-6-phosphate dehydrogenase (EC 1.1.1.140), encoded by Shewanella_baltica_S4_bc04__testmultiplegenomes.RAST.CDS.3153.

Genes: Shewanella_baltica_S4_bc04__testmultiplegenomes.RAST.CDS.4411, Shewanella_baltica_S4_bc04__testmultiplegenomes.RAST.CDS.4412, Shewanella_baltica_S4_bc04__testmultiplegenomes.RAST.CDS.1169, Shewanella_baltica_S4_bc04__testmultiplegenomes.RAST.CDS.152, Shewanella_baltica_S4_bc04__testmultiplegenomes.RAST.CDS.3153

Subsystem: Fructose and mannose metabolism